Two-component system - Hyphomicrobium denitrificans 1NES1
KEGG pathway hdt02020
Organism: Hyphomicrobium denitrificans 1NES1 (Prokaryotes > Bacteria > Alphaproteobacteria > Hyphomicrobium)
Projected from a reference pathway through KEGG orthologs, so not all of it need apply to this organism.
Only part of this genome's gene assignments is listed here.
Class: Environmental Information Processing > Signal transduction

Two-component signal transduction systems enable bacteria to sense, respond, and adapt to changes in their environment or in their intracellular state. Each two-component system consists of a sensor protein-histidine kinase (HK) and a response regulator (RR). In the prototypical two-component pathway, the sensor HK phosphorylates its own conserved His residue in response to a signal(s) in the environment. Subsequently, the phosphoryl group of HK is transferred onto a specific Asp residue on the RR. The activated RR can then effect changes in cellular physiology, often by regulating gene expression. Two-component pathways thus often enable cells to sense and respond to stimuli by inducing changes in transcription.

[Interactions and regulation (reference wiring, genes placed by orthology)]
Orthophosphate is linked to HYPDE_24028 [phoR] (relation type not given).
Nitrate/Nitrite is linked to HYPDE_25758 [narX] (relation type not given).
Potassium cation is linked to HYPDE_36103 [envZ] (relation type not given).
Copper is linked to HYPDE_40403 [cusS] (relation type not given).
Potassium cation activates HYPDE_28238 [kdpD].
Nitrogen is linked to HYPDE_30303 [glnL] and HYPDE_30313 [ntrY] (relation type not given).
Hydrogen is linked to the complex of HYPDE_28373 [hupU] + HYPDE_28328 [hupV]/HYPDE_28378 [hupV] (relation type not given).
The complex of HYPDE_28373 [hupU] + HYPDE_28328 [hupV]/HYPDE_28378 [hupV] activates HYPDE_28368 [hupT].
The complex of HYPDE_38518 [cheA] + HYPDE_38533 [mcp] + HYPDE_38513 [cheW] activates HYPDE_38503 [cheB]/HYPDE_34808 [cheBR] by phosphorylation.
HYPDE_38503 [cheB]/HYPDE_34808 [cheBR] inhibits HYPDE_38533 [mcp] by demethylation.
HYPDE_38508 [cheR]/HYPDE_34808 [cheBR] activates HYPDE_38533 [mcp] by methylation.
HYPDE_31158 [pleC]/HYPDE_41688 [pleC] activates HYPDE_35228 [pleD] by phosphorylation.
HYPDE_35228 [pleD] is linked to 3',5'-Cyclic diGMP (relation type not given).
Oxygen is linked to HYPDE_26303 [fixL] (relation type not given).

[Genes]
HYPDE_33158: respiratory nitrate reductase subunit alpha NarG [K00370; EC 1.7.5.1, 1.7.99.-]
narH (HYPDE_33163): nitrate reductase A subunit beta [K00371; EC 1.7.5.1, 1.7.99.-]
HYPDE_33173: respiratory nitrate reductase subunit gamma [K00374; EC 1.7.5.1, 1.7.99.-]
HYPDE_25103: cbb3-type cytochrome c oxidase subunit I [K00404; EC 7.1.1.9]
HYPDE_28128: cytochrome C oxidase cbb3-type subunit I [K00404; EC 7.1.1.9]
HYPDE_34878: Cbb3-type cytochrome oxidase subunit 1 [K00404; EC 7.1.1.9]
HYPDE_28133: cbb3-type cytochrome c oxidase subunit II [K00405]
HYPDE_28143: cytochrome C oxidase cbb3-type subunit III [K00406]
HYPDE_36228: ubiquinol-cytochrome C reductase, iron-sulfur subunit [K00411; EC 7.1.1.8]
HYPDE_38898: cytochrome bd ubiquinol oxidase subunit I [K00425; EC 7.1.1.7]
HYPDE_38903: cytochrome d ubiquinol oxidase subunit II [K00426; EC 7.1.1.7]
HYPDE_38508: chemotaxis protein CheR [K00575; EC 2.1.1.80]
HYPDE_26573: acetyl-CoA acetyltransferase [K00626; EC 2.3.1.9]
HYPDE_31643: acetyl-CoA acetyltransferase [K00626; EC 2.3.1.9]
HYPDE_37618: acyltransferase [K00626; EC 2.3.1.9]
HYPDE_41478: PII uridylyl-transferase [K00990; EC 2.7.7.59]
HYPDE_24568: glutaminase [K01425; EC 3.5.1.2]
HYPDE_28248: K+-transporting ATPase subunit beta [K01547; EC 7.2.2.6]
HYPDE_39548: Citryl-CoA lyase [K01644; EC 4.1.3.34]
HYPDE_25078: glutamine synthetase [K01915; EC 6.3.1.2]
HYPDE_25863: glutamine synthetase [K01915; EC 6.3.1.2]
HYPDE_31523: glutamate--putrescine ligase [K01915; EC 6.3.1.2]
HYPDE_32903: glutamine synthetase [K01915; EC 6.3.1.2]
HYPDE_34038: glutamine synthetase [K01915; EC 6.3.1.2]
HYPDE_24768: polysaccharide export protein [K01991]
HYPDE_31783: polysaccharide export protein [K01991]
HYPDE_24023: phosphate ABC transporter substrate-binding protein [K02040]
HYPDE_31763: cytochrome oxidase assembly [K02259; EC 1.17.99.9]
HYPDE_24113: Flp pilus assembly protein CpaB [K02279]
HYPDE_24128: response regulator receiver protein [K02282]
HYPDE_24133: type II secretion system protein E [K02283; EC 7.4.2.8]
dnaA (HYPDE_22543): chromosomal replication initiator protein [K02313]
HYPDE_38648: flagellin domain-containing protein [K02406]
HYPDE_35228: response regulator receiver modulated diguanylate cyclase [K02488; EC 2.7.7.65]
HYPDE_38728: flagellar motor protein MotA [K02556]
HYPDE_24098: Flp/Fap pilin component [K02651]
HYPDE_24103: Flp/Fap pilin component [K02651]
HYPDE_38533: methyl-accepting chemotaxis sensory transducer [K03406]
HYPDE_38518: chemotaxis protein CheA [K03407; EC 2.7.13.3]
HYPDE_38513: chemotaxis protein CheW [K03408]
HYPDE_38503: chemotaxis-specific protein-glutamate methyltransferase [K03412; EC 3.1.1.61, 3.5.1.44]
HYPDE_23893: protease Do [K04771; EC 3.4.21.107]
HYPDE_27873: periplasmic serine protease (DegP) [K04771; EC 3.4.21.107]
HYPDE_31993: protease Do [K04771; EC 3.4.21.107]
HYPDE_31268: triphosphoribosyl-dephospho-CoA protein [K05966; EC 2.4.2.52]
HYPDE_28283: hydrogenase large subunit [K06281; EC 1.12.99.6]
HYPDE_28278: hydrogenase (NiFe) small subunit HydA [K06282; EC 1.12.99.6]
HYPDE_23473: hypothetical protein [K07347]
HYPDE_24028: multi-sensor signal transduction histidine kinase [K07636; EC 2.7.13.3]
HYPDE_36103: integral membrane sensor signal transduction histidine kinase [K07638; EC 2.7.13.3]
HYPDE_40403: heavy metal sensor signal transduction histidine kinase [K07644; EC 2.7.13.3]
HYPDE_28238: osmosensitive K channel signal transduction histidine kinase [K07646; EC 2.7.13.3]
HYPDE_25758: signal transduction histidine kinase, nitrate/nitrite-specific, NarQ [K07673; EC 2.7.13.3]
HYPDE_31808: integral membrane sensor signal transduction histidine kinase [K07675; EC 2.7.13.3]
HYPDE_30303: nitrogen specific signal transduction histidine kinase NtrB [K07708; EC 2.7.13.3]
HYPDE_31158: integral membrane sensor signal transduction histidine kinase [K07716; EC 2.7.13.3]
HYPDE_41688: histidine kinase [K07716; EC 2.7.13.3]
HYPDE_26018: HME family RND efflux transporter translocase subunit [K07787]
HYPDE_33123: acriflavin resistance protein [K07788]
HYPDE_33128: acriflavin resistance protein [K07789]
HYPDE_26013: RND family efflux transporter MFP subunit [K07798]
HYPDE_33118: RND family efflux transporter MFP subunit [K07799]
HYPDE_41143: RND family efflux transporter MFP subunit [K07799]
HYPDE_37413: cytochrome C class I [K08738]
HYPDE_38918: fatty acid desaturase [K10255; EC 1.14.19.23, 1.14.19.45]
HYPDE_29253: TolC family type I secretion outer membrane protein [K12340]
HYPDE_33643: multi-sensor hybrid histidine kinase [K13587; EC 2.7.13.3]
HYPDE_30313: multi-sensor signal transduction histidine kinase [K13598; EC 2.7.13.3]
HYPDE_34808: chemotaxis protein CheB [K13924; EC 2.1.1.80, 3.1.1.61]
HYPDE_41693: hypothetical protein [K14205; EC 2.3.2.3]
HYPDE_34458: integral membrane sensor signal transduction histidine kinase [K14980; EC 2.7.13.3]
HYPDE_26303: Integral membrane sensor signal transduction histidine kinase [K14986; EC 2.7.13.3]
HYPDE_22588: integral membrane sensor signal transduction histidine kinase [K15011; EC 2.7.13.3]
HYPDE_31778: lipopolysaccharide biosynthesis protein [K16692; EC 2.7.10.3]
HYPDE_28368: PAS/PAC sensor signal transduction histidine kinase [K19661; EC 2.7.13.3]
HYPDE_38803: histidine kinase [K20975; EC 2.7.13.3]
HYPDE_28373: NADH ubiquinone oxidoreductase 20 kDa subunit [K23548; EC 1.12.99.6]
HYPDE_28328: Ni,Fe-hydrogenase I large subunit [K23549; EC 1.12.99.6]
HYPDE_28378: nickel-dependent hydrogenase large subunit [K23549; EC 1.12.99.6]
